A KEGG organism pathway
Organism: Oenococcus sp. UCMA 16435 (Prokaryotes > Bacteria > Bacilli > Oenococcus) (part 4 of 4)
Derived from the reference map by orthology, which does not show that the pathway is active here.

[Further reactions]
- Cellodextrin <=> Cellobiose. Cellodextrin + (n-2) H2O <=> (n-2) D-Glucose + Cellobiose (R02887, EC 3.2.1.21). Catalysed by beta-glucosidase: DSM07_03780.
- beta-D-Glucoside <=> D-Glucose. beta-D-Glucoside + H2O <=> D-Glucose + ROH (R03527, EC 3.2.1.21). Catalysed by beta-glucosidase: DSM07_03780.
- O-Succinyl-L-homoserine <=> 2-Oxobutanoate. O-Succinyl-L-homoserine + H2O <=> 2-Oxobutanoate + Succinate + Ammonia (R00999, EC 2.5.1.48). Catalysed by cystathionine gamma-synthase: DSM07_02125.
- O-Succinyl-L-homoserine <=> L-Homocysteine. O-Succinyl-L-homoserine + Hydrogen sulfide <=> L-Homocysteine + Succinate (R01288, EC 2.5.1.48). Catalysed by cystathionine gamma-synthase: DSM07_02125.
- (Indol-3-yl)acetamide <=> Indole-3-acetate. (Indol-3-yl)acetamide + H2O <=> Indole-3-acetate + Ammonia (R03096, EC 3.5.1.4). Catalysed by amidase: DSM07_03265, DSM07_03530.
- Nicotinate D-ribonucleotide <=> Nicotinate. Nicotinate D-ribonucleotide + Diphosphate + ADP + Orthophosphate <=> Nicotinate + 5-Phospho-alpha-D-ribose 1-diphosphate + ATP + H2O + H+ (R01724, EC 6.3.4.21). Catalysed by nicotinate phosphoribosyltransferase: DSM07_01535.
- Nicotinate D-ribonucleotide <=> Nicotinate D-ribonucleoside. Nicotinate D-ribonucleotide + H2O <=> Nicotinate D-ribonucleoside + Orthophosphate (R03346, EC 3.1.3.5). Catalysed by 5'-nucleotidase: DSM07_01230.
- NAD+ <=> NADP+. ATP + NAD+ <=> ADP + NADP+ (R00104, EC 2.7.1.23). Catalysed by NAD+ kinase: DSM07_10010.
- NAD+ <=> Nicotinamide. NAD+ + Histone N6-acetyl-L-lysine + H2O <=> Nicotinamide + Histone-L-lysine + O-Acetyl-ADP-ribose + H+ (R10633, EC 2.3.1.286). Catalysed by NAD-dependent protein deacetylase/lipoamidase: DSM07_05050.
- NAD+ <=> Nicotinamide. NAD+ + Protein N6-acetyl-L-lysine + H2O <=> Nicotinamide + Protein lysine + O-Acetyl-ADP-ribose + H+ (R10634, EC 2.3.1.286). Catalysed by NAD-dependent protein deacetylase/lipoamidase: DSM07_05050.
- NAD+ <=> NADP+. NADPH + NAD+ + H+ <=> NADP+ + NADH + H+ (R13176, EC 7.1.1.1). Catalysed by proton-translocating NAD(P)+ transhydrogenase subunit alpha: DSM07_07210, DSM07_07215; proton-translocating NAD(P)+ transhydrogenase subunit beta: DSM07_07220.
- dGDP <=> dGTP. dGTP + Pyruvate <=> dGDP + Phosphoenolpyruvate (R01858, EC 2.7.1.40). Catalysed by pyruvate kinase: pyk.
- dGDP <=> dGMP. ATP + dGMP <=> ADP + dGDP (R02090, EC 2.7.4.8). Catalysed by guanylate kinase: DSM07_02975, gmk.
- dCDP <=> dCMP. ATP + dCMP <=> ADP + dCDP (R01665, EC 2.7.4.25). Catalysed by CMP/dCMP kinase: DSM07_00865.
- L-Alanine <=> D-Alanine (R00401, EC 5.1.1.1). Catalysed by alanine racemase: alr (DSM07_04140), alr (DSM07_06300).
- L-Citrulline <=> L-Arginine. L-Arginine + H2O <=> L-Citrulline + Ammonia (R00552, EC 3.5.3.6). Catalysed by arginine deiminase: arcA (DSM07_00055).
- 4-Guanidinobutanamide <=> 4-Guanidinobutanoate. 4-Guanidinobutanamide + H2O <=> 4-Guanidinobutanoate + Ammonia (R03180, EC 3.5.1.4). Catalysed by amidase: DSM07_03265, DSM07_03530.
- Indole <=> L-Tryptophan. L-Serine + Indole <=> L-Tryptophan + H2O (R00674, EC 4.2.1.20). Catalysed by tryptophan synthase alpha chain: DSM07_00400; tryptophan synthase beta chain: trpB.
- D-Gluconic acid <=> 6-Phospho-D-gluconate. ATP + D-Gluconic acid <=> ADP + 6-Phospho-D-gluconate (R01737, EC 2.7.1.12). Catalysed by gluconokinase: gntK (DSM07_02910).
- 2-Dehydro-3-deoxy-D-gluconate <=> (4S)-4,6-Dihydroxy-2,5-dioxohexanoate. 2-Dehydro-3-deoxy-D-gluconate + NAD+ <=> (4S)-4,6-Dihydroxy-2,5-dioxohexanoate + NADH + H+ (R01542, EC 1.1.1.127). Catalysed by 2-dehydro-3-deoxy-D-gluconate 5-dehydrogenase: kduD (DSM07_04290).
- O-Phospho-L-serine <=> L-Cysteine. O-Phospho-L-serine + Hydrogen sulfide <=> L-Cysteine + Orthophosphate (R07274, EC 2.5.1.47). Catalysed by cysteine synthase: DSM07_04805.
- Thymidine <=> dTMP. ATP + Thymidine <=> ADP + dTMP (R01567, EC 2.7.1.21). Catalysed by thymidine kinase: DSM07_03920.
- Thymidine <=> dTMP. dTMP + H2O <=> Thymidine + Orthophosphate (R01569, EC 3.1.3.5). Catalysed by 5'-nucleotidase: DSM07_01230.
- Biotin <=> Biotinyl-5'-AMP. ATP + Biotin <=> Diphosphate + Biotinyl-5'-AMP (R01074, EC 6.3.4.15). Catalysed by BirA family transcriptional regulator, biotin operon repressor / biotin---[acetyl-CoA-carboxylase] ligase: DSM07_03910.
- Biotinyl-5'-AMP <=> Holo-[carboxylase]. Biotinyl-5'-AMP + Apo-[carboxylase] <=> AMP + Holo-[carboxylase] (R05145, EC 6.3.4.15). Catalysed by BirA family transcriptional regulator, biotin operon repressor / biotin---[acetyl-CoA-carboxylase] ligase: DSM07_03910.
- HCO3- <=> CO2. HCO3- + H+ <=> CO2 + H2O (R10092, EC 4.2.1.1). Catalysed by carbonic anhydrase: DSM07_06725.
- Maltose <=> D-Glucose. Maltose + H2O <=> 2 D-Glucose (R00028, EC 3.2.1.20). Catalysed by alpha-glucosidase: DSM07_07255.
- Tetrahydrobiopterin <=> 7,8-Dihydrobiopterin. Tetrahydrobiopterin + NADP+ <=> 7,8-Dihydrobiopterin + NADPH + H+ (R11765, EC 1.5.1.3). Catalysed by dihydrofolate reductase: DSM07_00840.
- Naringenin <=> Naringenin 7-O-beta-D-glucoside. Naringenin 7-O-beta-D-glucoside + H2O <=> Naringenin + beta-D-Glucose (R13081, EC 3.2.1.21). Catalysed by beta-glucosidase: DSM07_03780.
- (S)-4-Hydroxymandelonitrile <=> Dhurrin. Dhurrin + H2O <=> (S)-4-Hydroxymandelonitrile + beta-D-Glucose (R10035, EC 3.2.1.21). Catalysed by beta-glucosidase: DSM07_03780.
- N-Acylsphingosine <=> Glucosylceramide. Glucosylceramide + H2O <=> D-Glucose + N-Acylsphingosine (R01498, EC 3.2.1.45). Catalysed by glucosylceramidase: DSM07_05335.
- 2-Hydroxyhepta-2,4-dienedioate <=> 2,4-Dihydroxyhept-2-enedioate. 2-Hydroxyhepta-2,4-dienedioate + H2O <=> 2,4-Dihydroxyhept-2-enedioate (R06897, EC 4.2.1.-). Catalysed by 2-oxo-hept-3-ene-1,7-dioate hydratase: DSM07_00595.
- 2-Oxohept-3-enedioate <=> 2,4-Dihydroxyhept-2-enedioate. 2-Oxohept-3-enedioate + H2O <=> 2,4-Dihydroxyhept-2-enedioate (R04132, EC 4.2.1.-). Catalysed by 2-oxo-hept-3-ene-1,7-dioate hydratase: DSM07_00595.
- 5-Oxoproline <=> L-Glutamate. ATP + 5-Oxoproline + 2 H2O <=> ADP + Orthophosphate + L-Glutamate (R00251, EC 3.5.2.9). Catalysed by 5-oxoprolinase (ATP-hydrolysing) subunit A: DSM07_00475.
- Propanoate <=> Propanoyl-CoA. Acetyl-CoA + Propanoate <=> Acetate + Propanoyl-CoA (R00928, EC 2.8.3.1). Catalysed by propionate CoA-transferase: DSM07_08230.
- Propanoate <=> Propanoyl phosphate. ATP + Propanoate <=> ADP + Propanoyl phosphate (R01353, EC 2.7.2.1). Catalysed by acetate kinase: DSM07_09605.
- Putrescine <=> N-Acetylputrescine. Acetyl-CoA + Putrescine <=> CoA + N-Acetylputrescine (R01154, EC 2.3.1.57). Catalysed by diamine N-acetyltransferase: DSM07_02370.
- 3,4-Dihydroxymandelaldehyde <=> 3,4-Dihydroxyphenylethyleneglycol. 3,4-Dihydroxyphenylethyleneglycol + NAD+ <=> 3,4-Dihydroxymandelaldehyde + NADH + H+ (R04880, EC 1.1.1.1). Catalysed by acetaldehyde dehydrogenase / alcohol dehydrogenase: adhE; alcohol dehydrogenase, propanol-preferring: adhP, DSM07_09215.
- 3'-Phosphoadenylyl sulfate <=> Adenylyl sulfate. 3'-Phosphoadenylyl sulfate + H2O <=> Adenylyl sulfate + Orthophosphate (R00508, EC 3.1.3.7). Catalysed by bifunctional oligoribonuclease and PAP phosphatase NrnA: DSM07_09430.
- UDP-L-arabinose <=> UDP-L-arabinofuranose (R09009, EC 5.4.99.9). Catalysed by UDP-galactopyranose mutase: glf.
- Arabinan <=> L-Arabinose. Arabinan + H2O <=> Arabinan + L-Arabinose (R01762, EC 3.2.1.55). Catalysed by alpha-L-arabinofuranosidase: DSM07_03790.
- Lactose <=> alpha-D-Glucose + D-Galactose. Lactose + H2O <=> alpha-D-Glucose + D-Galactose (R01678, EC 3.2.1.23). Catalysed by beta-galactosidase: DSM07_00510.
- Raffinose <=> Sucrose. Raffinose + H2O <=> D-Galactose + Sucrose (R01103, EC 3.2.1.22). Catalysed by alpha-galactosidase: DSM07_04975.
- Melibiose <=> D-Glucose. Melibiose + H2O <=> D-Galactose + D-Glucose (R01101, EC 3.2.1.22). Catalysed by alpha-galactosidase: DSM07_04975.
- D-Gal alpha 1->6D-Gal alpha 1->6D-Glucose <=> D-Galactose. D-Gal alpha 1->6D-Gal alpha 1->6D-Glucose + H2O <=> D-Galactose + Melibiose (R05549, EC 3.2.1.22). Catalysed by alpha-galactosidase: DSM07_04975.
- Raffinose <=> Stachyose. Stachyose + H2O <=> Raffinose + D-Galactose (R03634, EC 3.2.1.22). Catalysed by alpha-galactosidase: DSM07_04975.
- sn-Glycerol 3-phosphate <=> Glycerone phosphate. sn-Glycerol 3-phosphate + NAD+ <=> Glycerone phosphate + NADH + H+ (R00842, EC 1.1.1.94). Catalysed by glycerol-3-phosphate dehydrogenase (NAD(P)+): DSM07_08520.
- sn-Glycerol 3-phosphate <=> Glycerone phosphate. sn-Glycerol 3-phosphate + NADP+ <=> Glycerone phosphate + NADPH + H+ (R00844, EC 1.1.1.94). Catalysed by glycerol-3-phosphate dehydrogenase (NAD(P)+): DSM07_08520.
- 1,2-Diacyl-sn-glycerol <=> Phosphatidate. ATP + 1,2-Diacyl-sn-glycerol <=> ADP + Phosphatidate (R02240, EC 2.7.1.107). Catalysed by diacylglycerol kinase (ATP): DSM07_04310.
- Diglucosyldiacylglycerol <=> Glycerophosphoglycoglycerolipid. Phosphatidylglycerol + Diglucosyldiacylglycerol <=> 1,2-Diacyl-sn-glycerol + Glycerophosphoglycoglycerolipid (R05081, EC 2.7.8.20). Catalysed by lipoteichoic acid synthase: DSM07_05200, DSM07_06315, DSM07_08970.
- 1,2-Diacyl-sn-glycerol <=> 1,2-Diacyl-3-alpha-D-glucosyl-sn-glycerol. UDP-glucose + 1,2-Diacyl-sn-glycerol <=> UDP + 1,2-Diacyl-3-alpha-D-glucosyl-sn-glycerol (R10850, EC 2.4.1.337). Catalysed by 1,2-diacylglycerol 3-alpha-glucosyltransferase: DSM07_08950.
- 1,2-Diacyl-3-alpha-D-glucosyl-sn-glycerol <=> alpha-Kojibiosyldiacylglycerol. UDP-glucose + 1,2-Diacyl-3-alpha-D-glucosyl-sn-glycerol <=> UDP + alpha-Kojibiosyldiacylglycerol (R05164, EC 2.4.1.208). Catalysed by 1,2-diacylglycerol-3-alpha-glucose alpha-1,2-glucosyltransferase: DSM07_08955.
- alpha-Kojibiosyldiacylglycerol <=> Glycerophosphoglycoglycerolipid. Phosphatidylglycerol + alpha-Kojibiosyldiacylglycerol <=> 1,2-Diacyl-sn-glycerol + Glycerophosphoglycoglycerolipid (R10849, EC 2.7.8.20). Catalysed by lipoteichoic acid synthase: DSM07_05200, DSM07_06315, DSM07_08970.
- N-Acetyl-D-glucosamine 6-phosphate <=> D-Glucosamine 6-phosphate. N-Acetyl-D-glucosamine 6-phosphate + H2O <=> D-Glucosamine 6-phosphate + Acetate (R02059, EC 3.5.1.25). Catalysed by N-acetylglucosamine-6-phosphate deacetylase: nagA (DSM07_04600).
- N-Acetyl-D-glucosamine 6-phosphate <=> N-Acetylmuramic acid 6-phosphate. (R)-Lactate + N-Acetyl-D-glucosamine 6-phosphate <=> N-Acetylmuramic acid 6-phosphate + H2O (R08555, EC 4.2.1.126). Catalysed by N-acetylmuramic acid 6-phosphate etherase: murQ (DSM07_05780).
- Lactosylceramide <=> Globotriaosylceramide. H2O + Globotriaosylceramide <=> D-Galactose + Lactosylceramide (R05961, EC 3.2.1.22). Catalysed by alpha-galactosidase: DSM07_04975.
- CDP-diacylglycerol <=> Phosphatidylglycerophosphate. CDP-diacylglycerol + sn-Glycerol 3-phosphate <=> CMP + Phosphatidylglycerophosphate (R01801, EC 2.7.8.5). Catalysed by CDP-diacylglycerol---glycerol-3-phosphate 3-phosphatidyltransferase: pgsA (DSM07_02710).
- Phosphatidylglycerophosphate <=> Phosphatidylglycerol. Phosphatidylglycerophosphate + H2O <=> Phosphatidylglycerol + Orthophosphate (R02029, EC 3.1.3.27). Catalysed by phosphatidylglycerophosphatase: DSM07_01460.
- Cardiolipin <=> Phosphatidylglycerol. 2 Phosphatidylglycerol <=> Cardiolipin + Glycerol (R07390, EC 2.7.8.-). Catalysed by cardiolipin synthase A/B: cls (DSM07_02730).
- D-Glucose 6-phosphate <=> D-Glucose. ATP + D-Glucose <=> ADP + D-Glucose 6-phosphate (R00299, EC 2.7.1.2). Catalysed by glucokinase: DSM07_01385.
- D-Glucose 6-phosphate <=> D-Fructose 6-phosphate (R00771, EC 5.3.1.9). Catalysed by glucose-6-phosphate isomerase: DSM07_08870.
- Lactosylceramide <=> Glucosylceramide. Lactosylceramide + H2O <=> Glucosylceramide + D-Galactose (R03355, EC 3.2.1.23). Catalysed by beta-galactosidase: DSM07_00510.
- Cys-Gly <=> Glycine + L-Cysteine. Cys-Gly + H2O <=> L-Cysteine + Glycine (R00899, EC 3.4.11.2). Catalysed by aminopeptidase N: DSM07_00370.
- R-S-Cysteinylglycine <=> S-Substituted L-cysteine. R-S-Cysteinylglycine + H2O <=> S-Substituted L-cysteine + Glycine (R04951, EC 3.4.11.2). Catalysed by aminopeptidase N: DSM07_00370.
- Glutathione disulfide <=> Glutathione. 2 Glutathione + NADP+ <=> Glutathione disulfide + NADPH + H+ (R00115, EC 1.8.1.7). Catalysed by glutathione reductase (NADPH): DSM07_09855.
- Glutathione disulfide <=> Glutathione. Hydrogen peroxide + 2 Glutathione <=> Glutathione disulfide + 2 H2O (R00274, EC 1.11.1.9). Catalysed by glutathione peroxidase: DSM07_01545.
- Peptide <=> L-Proline. Peptide + H2O <=> L-Proline + Peptide (R00135, EC 3.4.11.5). Catalysed by proline iminopeptidase: DSM07_00340, DSM07_06740, DSM07_08580.
- L-Asparagine <=> L-Aspartate. L-Asparagine + H2O <=> L-Aspartate + Ammonia (R00485, EC 3.5.1.1). Catalysed by L-asparaginase: DSM07_05100.
- ITP <=> IMP. ITP + H2O <=> IMP + Diphosphate (R00720, EC 3.6.1.66). Catalysed by XTP/dITP diphosphohydrolase: rdgB.
- Ethanol <=> Acetaldehyde. Ethanol + NAD+ <=> Acetaldehyde + NADH + H+ (R00754, EC 1.1.1.1). Catalysed by acetaldehyde dehydrogenase / alcohol dehydrogenase: adhE; alcohol dehydrogenase, propanol-preferring: adhP, DSM07_09215.
- D-Sorbitol <=> D-Fructose. D-Sorbitol + NAD+ <=> D-Fructose + NADH + H+ (R00875, EC 1.1.1.14). Catalysed by L-iditol 2-dehydrogenase: DSM07_06670, DSM07_07345.
- D-Ribose <=> D-Ribose 5-phosphate. ATP + D-Ribose <=> ADP + D-Ribose 5-phosphate (R01051, EC 2.7.1.15). Catalysed by ribokinase: DSM07_03135, rbsK (DSM07_03985), rbsK (DSM07_06225).
- ADP-ribose <=> D-Ribose 5-phosphate. ADP-ribose + H2O <=> AMP + D-Ribose 5-phosphate (R01054, EC 3.6.1.13, 3.6.1.-). Catalysed by ADP-ribose diphosphatase: DSM07_04450.
- Butanal <=> Butanoyl-CoA. Butanal + CoA + NAD+ <=> Butanoyl-CoA + NADH + H+ (R01172, EC 1.2.1.10). Catalysed by acetaldehyde dehydrogenase / alcohol dehydrogenase: adhE.
- O-Acetyl-L-homoserine <=> L-Homocysteine. O-Acetyl-L-homoserine + Hydrogen sulfide <=> L-Homocysteine + Acetate (R01287, EC 2.5.1.49). Catalysed by O-acetylhomoserine (thiol)-lyase: DSM07_07385.
- D-Xylose <=> D-Xylulose (R01432, EC 5.3.1.5). Catalysed by xylose isomerase: DSM07_03125, xylA.
- Deoxycytidine <=> dCMP. dCMP + H2O <=> Deoxycytidine + Orthophosphate (R01664, EC 3.1.3.5). Catalysed by 5'-nucleotidase: DSM07_01230.
- Pyridoxal <=> Pyridoxine. Pyridoxine + NADP+ <=> Pyridoxal + NADPH + H+ (R01708, EC 1.1.1.65). Catalysed by pyridoxine 4-dehydrogenase: DSM07_08195.
- O-Acetyl-L-homoserine <=> L-Homoserine. Acetyl-CoA + L-Homoserine <=> CoA + O-Acetyl-L-homoserine (R01776, EC 2.3.1.31). Catalysed by homoserine O-succinyltransferase/O-acetyltransferase: DSM07_02115.
- O-Acetyl-L-homoserine <=> L-Homocysteine. O-Acetyl-L-homoserine + Thiosulfate + Thioredoxin + H+ <=> L-Homocysteine + Sulfite + Thioredoxin disulfide + Acetate (R02026). Catalysed by cystathionine gamma-synthase: DSM07_02125; O-acetylhomoserine (thiol)-lyase: DSM07_07385.
- D-Mannitol 1-phosphate <=> D-Fructose 6-phosphate. D-Mannitol 1-phosphate + NAD+ <=> D-Fructose 6-phosphate + NADH + H+ (R00758, EC 1.1.1.17). Catalysed by mannitol-1-phosphate 5-dehydrogenase: DSM07_08895.
- Nicotinamide-beta-riboside <=> Nicotinamide D-ribonucleotide. Nicotinamide D-ribonucleotide + H2O <=> Nicotinamide-beta-riboside + Orthophosphate (R02323, EC 3.1.3.5). Catalysed by 5'-nucleotidase: DSM07_01230.
- Nicotinamide D-ribonucleotide <=> NAD+. ATP + Nicotinamide D-ribonucleotide <=> Diphosphate + NAD+ (R00137, EC 2.7.7.1, 2.7.7.18). Catalysed by nicotinate-nucleotide adenylyltransferase: nadD; HTH-type transcriptional regulator, transcriptional repressor of NAD biosynthesis genes: DSM07_01505.
- Nicotinamide D-ribonucleotide <=> Nicotinamide. Nicotinamide D-ribonucleotide + Diphosphate <=> Nicotinamide + 5-Phospho-alpha-D-ribose 1-diphosphate (R01271, EC 2.4.2.12). Catalysed by nicotinamide phosphoribosyltransferase: DSM07_06400.
- Nicotinamide-beta-riboside <=> Nicotinamide D-ribonucleotide. ATP + Nicotinamide-beta-riboside <=> ADP + Nicotinamide D-ribonucleotide (R02324, EC 2.7.1.22). Catalysed by HTH-type transcriptional regulator, transcriptional repressor of NAD biosynthesis genes: DSM07_01505.
- Propane-1-ol <=> Propanal. Propane-1-ol + NAD+ <=> Propanal + NADH + H+ (R02377, EC 1.1.1.202). Catalysed by 1,3-propanediol dehydrogenase: DSM07_09195.
- Deoxycytidine <=> Deoxyuridine. Deoxycytidine + H2O <=> Deoxyuridine + Ammonia (R02485, EC 3.5.4.5). Catalysed by cytidine deaminase: cdd.
- Deoxyuridine <=> dUMP. ATP + Deoxyuridine <=> ADP + dUMP (R02099, EC 2.7.1.21). Catalysed by thymidine kinase: DSM07_03920.
- Deoxyuridine <=> dUMP. dUMP + H2O <=> Deoxyuridine + Orthophosphate (R02102, EC 3.1.3.5). Catalysed by 5'-nucleotidase: DSM07_01230.
- (R)-S-Lactoylglutathione <=> Methylglyoxal. (R)-S-Lactoylglutathione <=> Glutathione + Methylglyoxal (R02530, EC 4.4.1.5). Catalysed by lactoylglutathione lyase: DSM07_04490.
- Mannitol <=> D-Mannitol 1-phosphate. Protein N(pi)-phospho-L-histidine + Mannitol <=> Protein histidine + D-Mannitol 1-phosphate (R02704, EC 2.7.1.197). Catalysed by mannitol PTS system EIIA component: DSM07_08890; mannitol PTS system EIICBA or EIICB component: DSM07_08875.
- beta-D-Fructose 6-phosphate <=> alpha-D-Glucose 6-phosphate. alpha-D-Glucose 6-phosphate <=> beta-D-Fructose 6-phosphate (R02740, EC 5.3.1.9). Catalysed by glucose-6-phosphate isomerase: DSM07_08870.
- 2-Deoxy-D-ribose 5-phosphate <=> D-Glyceraldehyde 3-phosphate. 2-Deoxy-D-ribose 5-phosphate <=> D-Glyceraldehyde 3-phosphate + Acetaldehyde (R01066, EC 4.1.2.4). Catalysed by deoxyribose-phosphate aldolase: deoC (DSM07_04335).
- 2-Deoxy-D-ribose 5-phosphate <=> Deoxyribose. 2-Deoxy-D-ribose 5-phosphate + ADP <=> Deoxyribose + ATP (R02750, EC 2.7.1.15). Catalysed by ribokinase: DSM07_03135, rbsK.
- 3-Oxoacyl-[acyl-carrier protein] <=> (3R)-3-Hydroxyacyl-[acyl-carrier protein]. (3R)-3-Hydroxyacyl-[acyl-carrier protein] + NADP+ <=> 3-Oxoacyl-[acyl-carrier protein] + NADPH + H+ (R02767, EC 1.1.1.100). Catalysed by 3-oxoacyl-[acyl-carrier protein] reductase: DSM07_03875, DSM07_04955.
- (3R)-3-Hydroxyacyl-[acyl-carrier protein] <=> trans-2,3-Dehydroacyl-[acyl-carrier protein]. (3R)-3-Hydroxyacyl-[acyl-carrier protein] <=> trans-2,3-Dehydroacyl-[acyl-carrier protein] + H2O (R10208, EC 4.2.1.59). Catalysed by 3-hydroxyacyl-[acyl-carrier-protein] dehydratase: fabZ, DSM07_03905.
- UDP-N-acetylmuramoyl-L-alanine <=> UDP-N-acetylmuramoyl-L-alanyl-D-glutamate. ATP + UDP-N-acetylmuramoyl-L-alanine + D-Glutamate <=> ADP + Orthophosphate + UDP-N-acetylmuramoyl-L-alanyl-D-glutamate (R02783, EC 6.3.2.9). Catalysed by UDP-N-acetylmuramoylalanine--D-glutamate ligase: DSM07_10070.
- UDP-N-acetylmuramoyl-L-alanyl-gamma-D-glutamyl-L-lysine <=> UDPMurNAc(oyl-L-Ala-D-gamma-Glu-L-Lys-D-Ala-D-Ala). ATP + UDP-N-acetylmuramoyl-L-alanyl-gamma-D-glutamyl-L-lysine + D-Alanyl-D-alanine <=> ADP + Orthophosphate + UDPMurNAc(oyl-L-Ala-D-gamma-Glu-L-Lys-D-Ala-D-Ala) (R04573, EC 6.3.2.10). Catalysed by UDP-N-acetylmuramoyl-tripeptide--D-alanyl-D-alanine ligase: DSM07_04155.
- UDPMurNAc(oyl-L-Ala-D-gamma-Glu-L-Lys-D-Ala-D-Ala) <=> MurAc(oyl-L-Ala-D-gamma-Glu-L-Lys-D-Ala-D-Ala)-diphospho-undecaprenol. UDPMurNAc(oyl-L-Ala-D-gamma-Glu-L-Lys-D-Ala-D-Ala) + di-trans,poly-cis-Undecaprenyl phosphate <=> UMP + MurAc(oyl-L-Ala-D-gamma-Glu-L-Lys-D-Ala-D-Ala)-diphospho-undecaprenol (R05629, EC 2.7.8.13). Catalysed by phospho-N-acetylmuramoyl-pentapeptide-transferase: DSM07_10065.
- MurAc(oyl-L-Ala-D-gamma-Glu-L-Lys-D-Ala-D-Ala)-diphospho-undecaprenol <=> Undecaprenyl-diphospho-N-acetylmuramoyl-(N-acetylglucosamine)-L-alanyl-gamma-D-glutamyl-L-lysyl-D-alanyl-D-alanine. MurAc(oyl-L-Ala-D-gamma-Glu-L-Lys-D-Ala-D-Ala)-diphospho-undecaprenol + UDP-N-acetyl-alpha-D-glucosamine <=> Undecaprenyl-diphospho-N-acetylmuramoyl-(N-acetylglucosamine)-L-alanyl-gamma-D-glutamyl-L-lysyl-D-alanyl-D-alanine + UDP (R05662, EC 2.4.1.227). Catalysed by UDP-N-acetylglucosamine--N-acetylmuramyl-(pentapeptide) pyrophosphoryl-undecaprenol N-acetylglucosamine transferase: murG.
- Undecaprenyl-diphospho-N-acetylmuramoyl-(N-acetylglucosamine)-L-alanyl-gamma-D-glutamyl-L-lysyl-D-alanyl-D-alanine <=> Undecaprenyl-diphospho-N-acetylmuramoyl-(N-acetylglucosamine)-L-alanyl-D-isoglutaminyl-L-lysyl-D-alanyl-D-alanine. ATP + Undecaprenyl-diphospho-N-acetylmuramoyl-(N-acetylglucosamine)-L-alanyl-gamma-D-glutamyl-L-lysyl-D-alanyl-D-alanine + Ammonia <=> ADP + Orthophosphate + Undecaprenyl-diphospho-N-acetylmuramoyl-(N-acetylglucosamine)-L-alanyl-D-isoglutaminyl-L-lysyl-D-alanyl-D-alanine (R05030, EC 6.3.5.13). Catalysed by lipid II isoglutaminyl synthase (glutamine-hydrolysing): DSM07_03930; lipid II isoglutaminyl synthase (glutamine-hydrolysing): DSM07_03925.
- Undecaprenyl-diphospho-N-acetylmuramoyl-(N-acetylglucosamine)-L-alanyl-gamma-D-glutamyl-L-lysyl-D-alanyl-D-alanine <=> Undecaprenyl-diphospho-N-acetylmuramoyl-(N-acetylglucosamine)-L-alanyl-gamma-D-glutamyl-L-lysyl-(L-alanyl)-D-alanyl-D-alanine. L-Alanyl-tRNA + Undecaprenyl-diphospho-N-acetylmuramoyl-(N-acetylglucosamine)-L-alanyl-gamma-D-glutamyl-L-lysyl-D-alanyl-D-alanine <=> tRNA(Ala) + Undecaprenyl-diphospho-N-acetylmuramoyl-(N-acetylglucosamine)-L-alanyl-gamma-D-glutamyl-L-lysyl-(L-alanyl)-D-alanyl-D-alanine (R08779, EC 2.3.2.10). Catalysed by serine/alanine adding enzyme: DSM07_03035.
- Undecaprenyl-diphospho-N-acetylmuramoyl-(N-acetylglucosamine)-L-alanyl-gamma-D-glutamyl-L-lysyl-(L-alanyl)-D-alanyl-D-alanine <=> Undecaprenyl-diphospho-N-acetylmuramoyl-(N-acetylglucosamine)-L-alanyl-gamma-D-glutamyl-L-lysyl-(L-alanyl-L-alanyl)-D-alanyl-D-alanine. L-Alanyl-tRNA + Undecaprenyl-diphospho-N-acetylmuramoyl-(N-acetylglucosamine)-L-alanyl-gamma-D-glutamyl-L-lysyl-(L-alanyl)-D-alanyl-D-alanine <=> tRNA(Ala) + Undecaprenyl-diphospho-N-acetylmuramoyl-(N-acetylglucosamine)-L-alanyl-gamma-D-glutamyl-L-lysyl-(L-alanyl-L-alanyl)-D-alanyl-D-alanine (R08780, EC 2.3.2.-). Catalysed by alanine adding enzyme: DSM07_01575, DSM07_03025.
- XTP <=> Xanthosine 5'-phosphate. XTP + H2O <=> Xanthosine 5'-phosphate + Diphosphate (R02720, EC 3.6.1.66). Catalysed by XTP/dITP diphosphohydrolase: rdgB.
- Pantetheine <=> Pantetheine 4'-phosphate. ATP + Pantetheine <=> ADP + Pantetheine 4'-phosphate (R02971, EC 2.7.1.33). Catalysed by type I pantothenate kinase: DSM07_03945.
- 3-Mercaptolactate <=> Mercaptopyruvate. 3-Mercaptolactate + NAD+ <=> Mercaptopyruvate + NADH + H+ (R03104, EC 1.1.1.27). Catalysed by L-lactate dehydrogenase: DSM07_03695, DSM07_08465, DSM07_09245.
- UDP-N-acetylmuramoyl-L-alanine <=> UDP-N-acetylmuramate. ATP + UDP-N-acetylmuramate + L-Alanine <=> ADP + Orthophosphate + UDP-N-acetylmuramoyl-L-alanine (R03193, EC 6.3.2.8). Catalysed by UDP-N-acetylmuramate--alanine ligase: DSM07_09515.
- O-Acetyl-L-homoserine <=> L-Cystathionine. O-Acetyl-L-homoserine + L-Cysteine <=> L-Cystathionine + Acetate (R03217, EC 2.5.1.48). Catalysed by cystathionine gamma-synthase: DSM07_02125.
- 2-Carboxy-2,5-dihydro-5-oxofuran-2-acetate <=> 2-Oxo-2,3-dihydrofuran-5-acetate. 2-Carboxy-2,5-dihydro-5-oxofuran-2-acetate <=> 2-Oxo-2,3-dihydrofuran-5-acetate + CO2 (R03470, EC 4.1.1.44). Catalysed by 4-carboxymuconolactone decarboxylase: DSM07_05695.
- Carbamate <=> Carbamoyl phosphate. ATP + Carbamate <=> ADP + Carbamoyl phosphate (R01395, EC 6.3.5.5). Catalysed by carbamoyl-phosphate synthase large subunit: carB; carbamoyl-phosphate synthase small subunit: carA.
- L-Selenocysteine <=> L-Alanine + Hydrogen selenide. L-Selenocysteine + Reduced acceptor <=> Hydrogen selenide + L-Alanine + Acceptor (R03599, EC 4.4.1.16). Catalysed by cysteine desulfurase / selenocysteine lyase: DSM07_00105.
- Phylloquinone <=> Phylloquinol. Phylloquinone + NADH + H+ <=> Phylloquinol + NAD+ (R03816, EC 1.6.5.2). Catalysed by NAD(P)H dehydrogenase (quinone): DSM07_04875.
- Glutaminyl-tRNA <=> L-Glutamyl-tRNA(Gln). Glutaminyl-tRNA + L-Glutamate + Orthophosphate + ADP <=> L-Glutamyl-tRNA(Gln) + L-Glutamine + ATP + H2O (R03905, EC 6.3.5.7). Catalysed by aspartyl-tRNA(Asn)/glutamyl-tRNA(Gln) amidotransferase subunit A: gatA (DSM07_04435); aspartyl-tRNA(Asn)/glutamyl-tRNA(Gln) amidotransferase subunit B: gatB (DSM07_04430); aspartyl-tRNA(Asn)/glutamyl-tRNA(Gln) amidotransferase subunit C: gatC (DSM07_04440).
- L-Glutamyl-tRNA(Gln) <=> L-Glutamate. ATP + L-Glutamate + tRNA(Gln) <=> AMP + Diphosphate + L-Glutamyl-tRNA(Gln) (R03651, EC 6.1.1.24). Catalysed by nondiscriminating glutamyl-tRNA synthetase: DSM07_07120.
- alpha-D-Galactosyl-(1->4)-beta-D-galactosyl-(1->4)-beta-D-glucosyl-(1<->1)-ceramide <=> Lactosylceramide. alpha-D-Galactosyl-(1->4)-beta-D-galactosyl-(1->4)-beta-D-glucosyl-(1<->1)-ceramide + H2O <=> D-Galactose + Lactosylceramide (R03618, EC 3.2.1.22). Catalysed by alpha-galactosidase: DSM07_04975.
- L-Selenocysteine <=> L-Selenocystathionine. O-Phosphorylhomoserine + L-Selenocysteine <=> L-Selenocystathionine + Orthophosphate (R04944, EC 2.5.1.48). Catalysed by cystathionine gamma-synthase: DSM07_02125.
- L-Selenocystathionine <=> Selenohomocysteine. L-Selenocystathionine + H2O <=> Selenohomocysteine + Ammonia + Pyruvate (R04941, EC 4.4.1.13). Catalysed by cysteine-S-conjugate beta-lyase: DSM07_02120, DSM07_04800.
- L-Selenomethionine <=> Selenomethionyl-tRNA(Met). ATP + L-Selenomethionine + tRNA(Met) <=> AMP + Diphosphate + Selenomethionyl-tRNA(Met) (R04773, EC 6.1.1.10). Catalysed by methionyl-tRNA synthetase: metG (DSM07_04715).
- L-Selenocysteine <=> L-Selenocystathionine. O-Succinyl-L-homoserine + L-Selenocysteine <=> L-Selenocystathionine + Succinate (R04946, EC 2.5.1.48). Catalysed by cystathionine gamma-synthase: DSM07_02125.
- trans-3-Chloroallyl aldehyde <=> trans-3-Chloro-2-propene-1-ol. trans-3-Chloro-2-propene-1-ol + NAD+ <=> trans-3-Chloroallyl aldehyde + NADH + H+ (R05233, EC 1.1.1.1). Catalysed by acetaldehyde dehydrogenase / alcohol dehydrogenase: adhE; alcohol dehydrogenase, propanol-preferring: adhP, DSM07_09215.
- cis-3-Chloroallyl aldehyde <=> cis-3-Chloro-2-propene-1-ol. cis-3-Chloro-2-propene-1-ol + NAD+ <=> cis-3-Chloroallyl aldehyde + NADH + H+ (R05234, EC 1.1.1.1). Catalysed by acetaldehyde dehydrogenase / alcohol dehydrogenase: adhE; alcohol dehydrogenase, propanol-preferring: adhP, DSM07_09215.
- Chloroacetic acid <=> Glycolate. Chloroacetic acid + H2O <=> Glycolate + Hydrochloric acid (R05287, EC 3.8.1.2). Catalysed by 2-haloacid dehalogenase: DSM07_07315.
- (R)-Lipoate <=> Lipoyl-AMP. ATP + (R)-Lipoate <=> Diphosphate + Lipoyl-AMP (R07770, EC 6.3.1.20). Catalysed by lipoate---protein ligase: DSM07_07145.
- Linamarin <=> Acetone cyanohydrin. Linamarin + H2O <=> Acetone cyanohydrin + beta-D-Glucose (R10040, EC 3.2.1.21). Catalysed by beta-glucosidase: DSM07_03780.
- (S)-2-Aminobutanoate <=> 2-Oxobutanoate. (S)-2-Aminobutanoate + 2-Oxoglutarate <=> 2-Oxobutanoate + L-Glutamate (R10991, EC 2.6.1.42). Catalysed by branched-chain amino acid aminotransferase: DSM07_09380.
- (R)-Lipoate <=> Enzyme N6-(lipoyl)lysine. ATP + (R)-Lipoate + [Lipoyl-carrier protein]-L-lysine <=> Protein N6-(lipoyl)lysine + AMP + Diphosphate (R11143, EC 6.3.1.20). Catalysed by lipoate---protein ligase: DSM07_07145.
- Isomaltose <=> D-Glucose. Isomaltose + H2O <=> alpha-D-Glucose + D-Glucose (R01718, EC 3.2.1.10). Catalysed by oligo-1,6-glucosidase: DSM07_05790, DSM07_07265.
- Acyl-[acyl-carrier protein] <=> Acyl phosphate. Acyl-[acyl-carrier protein] + Orthophosphate <=> Acyl phosphate + Acyl-carrier protein (R12240, EC 2.3.1.274). Catalysed by phosphate acyltransferase: plsX (DSM07_07765).
- (R)-Lipoate <=> Lipoylprotein. ATP + (R)-Lipoate + Glycine cleavage system H <=> Lipoylprotein + AMP + Diphosphate (R12433, EC 6.3.1.20). Catalysed by lipoate---protein ligase: DSM07_07145.
- Dihydrolipoate <=> Dihydrolipoyl-AMP. ATP + Dihydrolipoate <=> Dihydrolipoyl-AMP + Diphosphate (R12434). Catalysed by lipoate---protein ligase: DSM07_07145.
- Daidzin <=> Daidzein. Daidzin + H2O <=> Daidzein + beta-D-Glucose (R13051, EC 3.2.1.21). Catalysed by beta-glucosidase: DSM07_03780.
- Acyl-[acyl-carrier protein] + Malonyl-[acyl-carrier protein] <=> 3-Oxoacyl-[acyl-carrier protein] + CO2 + Acyl-carrier protein (R02768, EC 2.3.1.179). Catalysed by 3-oxoacyl-[acyl-carrier-protein] synthase II: fabF.

[Other genes on the map]
- atpB (DSM07_02630): F0F1 ATP synthase subunit A [K02108]
- atpF (DSM07_02620): F0F1 ATP synthase subunit B [K02109]
- atpE (DSM07_02625): F0F1 ATP synthase subunit C [K02110]
- DSM07_02610: F0F1 ATP synthase subunit alpha [K02111; EC 7.1.2.2, 7.2.2.1]
- atpD (DSM07_02600): F0F1 ATP synthase subunit beta [K02112; EC 7.1.2.2, 7.2.2.1]
- atpH (DSM07_02615): ATP synthase F1 subunit delta [K02113]
- DSM07_02595: F0F1 ATP synthase subunit epsilon [K02114]
- atpG (DSM07_02605): ATP synthase F1 subunit gamma [K02115]
- nagB (DSM07_08930): glucosamine-6-phosphate deaminase [K02564; EC 3.5.99.6]
- DSM07_00250: FAD-dependent oxidoreductase [K03885; EC 1.6.5.9]
- DSM07_05360: NAD(P)/FAD-dependent oxidoreductase [K03885; EC 1.6.5.9]
- DSM07_00190: penicillin-binding protein [K05366; EC 2.4.99.28, 3.4.16.4]
- DSM07_00330: D-alanyl-D-alanine carboxypeptidase [K07258; EC 3.4.16.4]
- DSM07_03740: D-alanyl-D-alanine carboxypeptidase [K07258; EC 3.4.16.4]
- DSM07_06105: D-alanyl-D-alanine carboxypeptidase [K07258; EC 3.4.16.4]
- DSM07_00335: M15 family metallopeptidase [K07260; EC 3.4.17.14]
- DSM07_10060: penicillin-binding protein [K08724]
- DSM07_06620: pyridoxal phosphate-dependent aminotransferase [K08969; EC 2.6.1.117]
- DSM07_01485: PBP1A family penicillin-binding protein [K12555; EC 2.4.99.28, 3.4.16.4]
- DSM07_09630: penicillin-binding protein 2 [K21465]

The pathway described above: Metabolic pathways - Oenococcus sp. UCMA 16435
KEGG pathway oen01100

[Modules complete in this genome]
- Cysteine biosynthesis, serine => cysteine (M00021)
- Tryptophan biosynthesis, chorismate => tryptophan (M00023)
- Riboflavin biosynthesis, plants and bacteria, GTP => riboflavin/FMN/FAD (M00125)
- De novo purine biosynthesis, PRPP + glutamine => IMP (M00048)
- C1-unit interconversion, prokaryotes (M00140)
- Glycolysis, core module involving three-carbon compounds (M00002)
- PRPP biosynthesis, ribose-5P => PRPP (M00005)
- Pentose phosphate pathway, oxidative phase, glucose-6P => ribulose-5P (M00006)
- Proline biosynthesis, glutamate => proline (M00015)
- Threonine biosynthesis, aspartate => homoserine => threonine (M00018)
- Coenzyme A biosynthesis, pantothenate => CoA (M00120)
- UDP-Glc biosynthesis, Glc => UDP-Glc (M00549)
- Galactose degradation, Leloir pathway, galactose => alpha-D-glucose-1P (M00632)
- UDP-Gal biosynthesis, Gal => UDP-Gal (M00554)
- F-type ATPase, prokaryotes and chloroplasts (M00157)
- Phosphate acetyltransferase-acetate kinase pathway, acetyl-CoA => acetate (M00579)
- Pentose phosphate pathway, archaea, fructose-6P => ribose-5P (M00580)
- Leucine biosynthesis, 2-oxoisovalerate => 2-oxoisocaproate (M00432)
- Fatty acid biosynthesis, initiation (M00082)
- Fatty acid biosynthesis, elongation (M00083)
- Pyruvate oxidation, pyruvate => acetyl-CoA (M00307)
- dTDP-L-Rha biosynthesis, Glc-1P => dTDP-L-Rha (M00793)
- Pyridoxal phosphate biosynthesis, R5P + glyceraldehyde-3P + glutamine => pyridoxal-P (M00916)
- UDP-Galf biosynthesis, UDP-Glc => UDP-Galf (M01004)

[Related pathways]
- Glycolysis / Gluconeogenesis; Citrate cycle (TCA cycle); Pentose phosphate pathway; Pentose and glucuronate interconversions; Fructose and mannose metabolism; Galactose metabolism; Ascorbate and aldarate metabolism; Fatty acid biosynthesis; Fatty acid degradation; Mycolic acid biosynthesis; Ubiquinone and other terpenoid-quinone biosynthesis; Oxidative phosphorylation; Arginine biosynthesis; Purine metabolism; Pyrimidine metabolism; Alanine, aspartate and glutamate metabolism; Glycine, serine and threonine metabolism; Monobactam biosynthesis; Cysteine and methionine metabolism; Valine, leucine and isoleucine degradation; Valine, leucine and isoleucine biosynthesis; Lysine biosynthesis; Lysine degradation; Arginine and proline metabolism; Carbapenem biosynthesis; Histidine metabolism; Tyrosine metabolism; Phenylalanine metabolism; Benzoate degradation; Tryptophan metabolism; Phenylalanine, tyrosine and tryptophan biosynthesis; Novobiocin biosynthesis; Taurine and hypotaurine metabolism; Selenocompound metabolism; Cyanoamino acid metabolism; D-Amino acid metabolism; Glutathione metabolism; Starch and sucrose metabolism; Other glycan degradation; Amino sugar and nucleotide sugar metabolism; Streptomycin biosynthesis; Polyketide sugar unit biosynthesis; Acarbose and validamycin biosynthesis; Biosynthesis of various nucleotide sugars; Exopolysaccharide biosynthesis; Peptidoglycan biosynthesis; Teichoic acid biosynthesis; Glycerolipid metabolism; Glycerophospholipid metabolism; Sphingolipid metabolism; Pyruvate metabolism; Chloroalkane and chloroalkene degradation; Naphthalene degradation; Aminobenzoate degradation; Glyoxylate and dicarboxylate metabolism; Propanoate metabolism; Styrene degradation; Butanoate metabolism; C5-Branched dibasic acid metabolism; One carbon pool by folate; Methane metabolism; Carbon fixation by Calvin cycle; Other carbon fixation pathways; Thiamine metabolism; Riboflavin metabolism; Vitamin B6 metabolism; Nicotinate and nicotinamide metabolism; Pantothenate and CoA biosynthesis; Biotin metabolism; Lipoic acid metabolism; Folate biosynthesis; Terpenoid backbone biosynthesis; Nitrogen metabolism; Sulfur metabolism; Degradation of flavonoids; Biosynthesis of various plant secondary metabolites
